One subsystem of Model Exported from COBRA Toolbox (emilpaulitz/PCM), a genome-scale metabolic model of an organism or community that the file does not name: 11 reactions and 2 genes.

1. NADPH:NAD+ oxidoreductase
   Nicotinamide adenine dinucleotide phosphate - reduced + Nicotinamide adenine dinucleotide → Nicotinamide adenine dinucleotide - reduced + Nicotinamide adenine dinucleotide phosphate  (chloroplast)

2. NADPH:NAD+ oxidoreductase (reversible)
   Nicotinamide adenine dinucleotide - reduced + Nicotinamide adenine dinucleotide phosphate → Nicotinamide adenine dinucleotide phosphate - reduced + Nicotinamide adenine dinucleotide  (chloroplast)

3. NADP+ 2'-phosphohydrolase
   H2O, water + Nicotinamide adenine dinucleotide phosphate → Orthophosphate + Nicotinamide adenine dinucleotide  (chloroplast)
   Genes: ATAre_2_2G27930
   Note: Evidence and GPR from Uniprot or BRENDA

4. L-aspartate:oxygen oxidoreductase, EC 1.4.3.16
   O2, oxygen + Aspartate → Hydrogen peroxide + iminoaspartate  (chloroplast)
   Genes: ATAre_2_5G22490

5. succinate-semialdehyde:NAD+ oxidoreductase
   H2O, water + Succinate semialdehyde + Nicotinamide adenine dinucleotide → Nicotinamide adenine dinucleotide - reduced + Succinate + H+, proton  (chloroplast)
   Note: Evidence and GPR from Uniprot or BRENDA

6. ATP:nicotinamide-nucleotide adenylyltransferase
   Adenosine 5-triphosphate + H+, proton + Nicotinamide D-ribonucleotide → Diphosphate, Pyrophosphate + Nicotinamide adenine dinucleotide  (chloroplast)
   Note: Evidence and GPR from Uniprot or BRENDA

7. nicotinamide amidohydrolase
   H2O, water + H+, proton + Nicotinamide → Nicotinate + Ammonia  (chloroplast)
   Note: Evidence and GPR from Uniprot or BRENDA

8. 5-phospho-alpha-D-ribose 1-diphosphate:nicotinate ligase (ADP, diphosphate-forming)
   H2O, water + Adenosine 5-triphosphate + Nicotinate + 5-Phosphoribosyl 1-pyrophosphate → Adenosine 5-diphosphate + Orthophosphate + Diphosphate, Pyrophosphate + H+, proton + Nicotinic acid ribonucleotide  (chloroplast)
   Note: Evidence and GPR from Uniprot or BRENDA

9. ATP:nicotinamide-nucleotide adenylyltransferase
   Adenosine 5-triphosphate + H+, proton + Nicotinic acid ribonucleotide → Diphosphate, Pyrophosphate + Deamino-NAD+  (chloroplast)
   Note: Evidence and GPR from Uniprot or BRENDA

10. deamido-NAD+:ammonia ligase (AMP-forming)
   Adenosine 5-triphosphate + Deamino-NAD+ + Ammonia → Adenosine 5-monophosphate + Diphosphate, Pyrophosphate + H+, proton + Nicotinamide adenine dinucleotide  (chloroplast)
   Note: Evidence and GPR from Uniprot or BRENDA

11. deamido-NAD+:L-glutamine amido-ligase (AMP-forming)
   H2O, water + Adenosine 5-triphosphate + Glutamine + Deamino-NAD+ → Adenosine 5-monophosphate + Diphosphate, Pyrophosphate + Glutamate + H+, proton + Nicotinamide adenine dinucleotide  (chloroplast)
   Note: Evidence and GPR from Uniprot or BRENDA

Subsystem: Nicotinate and nicotinamide metabolism